Inorganic Ion Transport and Metabolism in Plasmodium falciparum 3D7
Subsystem of Plasmodium falciparum 3D7_GCF_000002765.6.faa (wupeng1998/PEAR), a genome-scale metabolic model of Plasmodium falciparum 3D7. It holds 16 reactions and 4 genes.
The model file names no subsystems; reactions are grouped by the subsystem or pathway that their identifiers have in BiGG, VMH, KEGG or MetaCyc, so a group may be only a fragment of its pathway.

1. Cobalt (Co+2) transport out via proton antiport (periplasm)
   Co2+ [cytosol] + H+ [periplasm] -> Co2+ [periplasm] + H+ [cytosol]
   Genes: XP_001349062.1
   MetaNetX MNXR96820

2. Manganese (Mn+2) transport out via proton antiport (periplasm)
   H+ [periplasm] + Manganese [cytosol] -> H+ [cytosol] + Manganese [periplasm]
   Genes: XP_001349062.1
   MetaNetX MNXR101669

3. Ammonia reversible transport (periplasm)
   Ammonium [periplasm] <-> Ammonium [cytosol]
   Genes: none (spontaneous)
   Rhea 28747, 28748; MetaNetX MNXR101950

4. Nickle (Ni+2) transport out via proton antiport (periplasm)
   H+ [periplasm] + Nickel [cytosol] -> H+ [cytosol] + Nickel [periplasm]
   Genes: XP_001349062.1
   MetaNetX MNXR101956

5. O2 transport via diffusion (periplasm)
   O2 [periplasm] <-> O2 [cytosol]
   Genes: none (spontaneous)
   MetaNetX MNXR102090

6. Zinc (Zn+2) transport out via proton antiport (periplasm)
   H+ [periplasm] + Zinc [cytosol] -> H+ [cytosol] + Zinc [periplasm]
   Genes: XP_001349062.1
   Rhea 28839, 28840; MetaNetX MNXR105278

7. Nitric Oxide Synthase (intermediate forming)
   L-Arginine + NADPH + O2 -> H2O + NADP+ + N-(omega)-Hydroxyarginine  (cytosol)

8. Cadmium (Cd+2) transport out via proton antiport (periplasm)
   Cadmium [cytosol] + H+ [periplasm] -> Cadmium [periplasm] + H+ [cytosol]
   Genes: XP_001349062.1
   Rhea 28739, 28740; MetaNetX MNXR96497

9. Cadmium (+2) transport in via permease (no H+)
   Cadmium [periplasm] -> Cadmium [cytosol]
   Rhea 28707, 28708; MetaNetX MNXR96499

10. Iron (II) transport via ABC system (periplasm)
   ATP [cytosol] + Fe2+ [periplasm] + H2O [cytosol] -> ADP [cytosol] + Fe2+ [cytosol] + H+ [cytosol] + Phosphate [cytosol]
   Genes: XP_001348287.2 or XP_001348574.1
   MetaNetX MNXR99504

11. Iron (Fe+2) transport out via proton antiport (periplasm)
   Fe2+ [cytosol] + H+ [periplasm] -> Fe2+ [periplasm] + H+ [cytosol]
   Rhea 29439, 29440; MetaNetX MNXR99506

12. Ferroxidase, EC 1.16.3.1
   4 Fe2+ + 4 H+ + O2 -> 4 Iron (Fe3+) + 2 H2O  (periplasm)
   Rhea 11148, 11149; KEGG R00078; MetaNetX MNXR99561

13. Magnesium (Mg+2) transport in/out via proton antiport (periplasm)
   2 H+ [periplasm] + Magnesium [cytosol] -> 2 H+ [cytosol] + Magnesium [periplasm]
   MetaNetX MNXR101508

14. Magnesium (Mg+2) ABC transporter (ubtake, periplasm), EC 3.6.3.2
   ATP [cytosol] + H2O [cytosol] + Magnesium [periplasm] -> ADP [cytosol] + H+ [cytosol] + Magnesium [cytosol] + Phosphate [cytosol]
   Genes: XP_001351598.1
   Rhea 10260, 10261; MetaNetX MNXR101505

Boundary reactions, extracellular space, both ways: Selenite; Selenate.